# Cardiolipin Biosynthesis CL(14:1(9Z)/16:0/16:0/18:0) (SMP0010134, PW010992)

Organism: Saccharomyces cerevisiae
Category: Metabolite Pathway / Metabolic

## Description
The biosynthesis of cardiolipin (CL) begins in the endoplasmic reticulum. Glycerone phosphate interacts with an NADPH resulting in the release of NADP and glycerol 3-phosphate. Glycerol 3-phosphate reacts with glycerol-3-phosphate O-acyltransferase resulting in the release of 1-acyl-sn-glycerol 3-phosphate (lysophosphatidic acid or LysoPA). The resulting compound reacts with an acyl-CoA via lysophosphatidate acyltransferase, resulting in the release of a phosphatidic acid (PA or 1,2-diacyl-sn-glycerol 3-phosphate). Phosphatidic acid is transported to the mitochondrial outer membrane. Once in, it gets transported into the mitochondrial inner membrane. The phosphatidic acid reacts with cytidine triphosphate through a phosphatidate cytidyltransferase resulting in the release of a CDP-diacylglycerol (CDP-DG). The resulting compound reacts with a glycerol 3-phosphate through a CDP-diacylglycerol-glycerol-3-phosphate 3-phosphatidyltransferase resulting in the release of cytidine monophosphate and phosphatidylglycerophosphate (PGP). PGP reacts with phosphatidylglycerophosphatase GEP4 resulting in the release of phosphatidylglycerol (PG). PG reacts with a CDP-DG through a cardiolipin synthase resulting in the release of CL and cytidine monophosphate. Cardiolipin remodelling begins with the removal of an acyl chain to form 1-monolysocardiolipin (1-MLCL) via the lipase Cld1p. This is followed by the enzyme Taz1p transferring an acyl chain from a phospholipid (e.g. phosphatidylcholine) to reform cardiolipin.

## Steps
1. Hydrogen Ion + Glycerone phosphate + NADPH => NADP + Glycerol 3-phosphate
2. (2E)-Hexadecenoyl-CoA + Glycerol 3-phosphate => Coenzyme A + 1-palmitoylglycerol 3-phosphate; catalysed by Glycerol-3-phosphate O-acyltransferase (GPT2, SCT1)
3. Palmityl-CoA + 1-palmitoylglycerol 3-phosphate => Coenzyme A + PA(14:1(9Z)/16:0); catalysed by oleoyl-CoA: lysophosphatidate acyltransferase (LOA1, ALE1, TGL4, SLC1, TGL5)
4. Transport: PA(14:1(9Z)/16:0) [Mitochondrial Outer Membrane] => PA(14:1(9Z)/16:0) [Inner Membrane]; transporter: Ups1/Mdm35p heterodimer (UPS1, MDM35)
5. Transport: PA(14:1(9Z)/16:0) [Endoplasmic Reticulum] => PA(14:1(9Z)/16:0) [Mitochondrial Outer Membrane]; transporter: ERMES COMPLEX (MMM1, MDM12, MDM10, MDM34)
6. Cytidine triphosphate + Hydrogen Ion + PA(14:1(9Z)/16:0) => Pyrophosphate + CDP-DG(14:1(9Z)/16:0); catalysed by Phosphatidate cytidylyltransferase (CDS1, TAM41); EC 2.7.7.41
7. CDP-DG(14:1(9Z)/16:0) + Glycerol 3-phosphate => Cytidine monophosphate + PGP(14:1(9Z)/16:0) + Hydrogen Ion; catalysed by CDP-diacylglycerol--glycerol-3-phosphate 3-phosphatidyltransferase (PGS1); EC 2.7.8.5
8. Water + PGP(14:1(9Z)/16:0) => PG(14:1(9Z)/16:0) + Phosphate; catalysed by Phosphatidylglycerophosphatase GEP4, mitochondrial (GEP4); EC 3.1.3.27
9. CDP-DG(16:0/18:0) + PG(14:1(9Z)/16:0) => Cytidine monophosphate + Hydrogen Ion + CL(14:1(9Z)/16:0/16:0/18:0); catalysed by Cardiolipin synthase (CMP-forming) (CRD1); EC 2.7.8.41
10. CL(14:1(9Z)/16:0/16:0/18:0) => CL(14:1(9Z)/16:0/16:0/18:0) (the change is not specified)
11. CL(14:1(9Z)/16:0/16:0/18:0) => 1-MLCL(0:0/16:0/16:0/18:0); catalysed by lipase Cldp1 (CENPK1137D_3078)
12. 1-MLCL(0:0/16:0/16:0/18:0) => 2-MLCL(16:0/16:0/18:0/0:0)
13. 2-MLCL(16:0/16:0/18:0/0:0) => 2-MLCL(16:0/16:0/18:0/0:0) (the change is not specified)
14. 2-MLCL(16:0/16:0/18:0/0:0) => CL(14:1(9Z)/16:0/16:0/18:0); catalysed by transacylase Taz1p (CENPK1137D_1833)

## Proteins
Glycerol-3-phosphate O-acyltransferase 2 (GPT2, P36148); Glycerol-3-phosphate O-acyltransferase 1 (SCT1, P32784); acyl-CoA:lyso-phospholipid acyltransferase (ALE1, Q08548); Probable 1-acyl-sn-glycerol-3-phosphate acyltransferase (SLC1, P33333); Lipase 4 (TGL4, P36165); Lysophosphatidic acid:oleoyl-CoA acyltransferase 1 (LOA1, Q06508); Lipase 5 (TGL5, Q12043); CDP-diacylglycerol--glycerol-3-phosphate 3-phosphatidyltransferase (PGS1, P25578); Phosphatidate cytidylyltransferase, mitochondrial (TAM41, P53230); Phosphatidylglycerophosphatase GEP4, mitochondrial (GEP4, P38812); Protein UPS1, mitochondrial (UPS1, Q05776); Mitochondrial distribution and morphology protein 34 (MDM34, P53083); Phosphatidate cytidylyltransferase (CDS1, P38221); Mitochondrial distribution and morphology protein 35 (MDM35, O60200); Maintenance of mitochondrial morphology protein 1 (MMM1, P41800); Mitochondrial distribution and morphology protein 10 (MDM10, P18409); Mitochondrial distribution and morphology protein 12 (MDM12, Q92328); Cardiolipin synthase (CMP-forming) (CRD1, Q07560); lipase Cldp1 (CENPK1137D_3078, N1P9W4); transacylase Taz1p (CENPK1137D_1833, N1NWI7)

## Metabolites
(2E)-Hexadecenoyl-CoA; 1-MLCL(0:0/16:0/16:0/18:0); 1-palmitoylglycerol 3-phosphate; 2-MLCL(16:0/16:0/18:0/0:0); CDP-DG(14:1(9Z)/16:0); CDP-DG(16:0/18:0); CL(14:1(9Z)/16:0/16:0/18:0); Coenzyme A; Cytidine monophosphate; Cytidine triphosphate; Glycerol 3-phosphate; Glycerone phosphate; Hydrogen Ion; NADP; NADPH; PA(14:1(9Z)/16:0); PG(14:1(9Z)/16:0); PGP(14:1(9Z)/16:0); Palmityl-CoA; Phosphate; Pyrophosphate; Water

## References
PMID 8196651, PMID 7961476, PMID 15210723, PMID 7476212, PMID 8789261, PMID 9169874, PMID 11544256, PMID 8196765, PMID 24374639, PMID 7608137, PMID 1332308, PMID 8972579, PMID 8203164